Pentose phosphate pathway - Leptospira interrogans serovar Lai IPAV
KEGG pathway lie00030
Organism: Leptospira interrogans serovar Lai IPAV (Prokaryotes > Bacteria > Spirochaetota > Leptospira)
Derived from the reference map by orthology, which does not show that the pathway is active here.
Class: Metabolism > Carbohydrate metabolism

[Pentose phosphate pathway, non-oxidative phase, fructose-6P => ribose-5P (module M00007, complete in this genome)]
Step 1: D-Fructose 6-phosphate + D-Glyceraldehyde 3-phosphate <=> D-Erythrose 4-phosphate + D-Xylulose 5-phosphate (R01067, EC 2.2.1.1). Catalysed by transketolase: LIF_A1272, LIF_A1273, LIF_A2155, LIF_A2591.
Step 2: D-Erythrose 4-phosphate + D-Fructose 6-phosphate <=> Sedoheptulose 7-phosphate + D-Glyceraldehyde 3-phosphate. Sedoheptulose 7-phosphate + D-Glyceraldehyde 3-phosphate <=> D-Erythrose 4-phosphate + D-Fructose 6-phosphate (R08575, EC 2.2.1.2). Catalysed by transaldolase: mipB (LIF_A1865).
Step 3: Sedoheptulose 7-phosphate + D-Glyceraldehyde 3-phosphate <=> D-Ribose 5-phosphate + D-Xylulose 5-phosphate (R01641, EC 2.2.1.1). Catalysed by transketolase: LIF_A1272, LIF_A1273, LIF_A2155, LIF_A2591.
Step 4: D-Xylulose 5-phosphate <=> D-Ribulose 5-phosphate. D-Ribulose 5-phosphate <=> D-Xylulose 5-phosphate (R01529, EC 5.1.3.1). Catalysed by ribulose-phosphate 3-epimerase: rpe (LIF_A1957).
Step 5: D-Ribulose 5-phosphate <=> D-Ribose 5-phosphate. D-Ribose 5-phosphate <=> D-Ribulose 5-phosphate (R01056, EC 5.3.1.6). Catalysed by ribose 5-phosphate isomerase B: rpiB (LIF_A0311).

[Pentose phosphate pathway (Pentose phosphate cycle) (module M00004, partly present)]
Step 1: beta-D-Glucose 6-phosphate => D-Glucono-1,5-lactone 6-phosphate. Reaction R02736 or R10907. No gene is listed for this step.
Step 2: D-Glucono-1,5-lactone 6-phosphate => 6-Phospho-D-gluconate. D-Glucono-1,5-lactone 6-phosphate + H2O <=> 6-Phospho-D-gluconate (R02035, EC 3.1.1.31). Catalysed by 6-phosphogluconolactonase: nagB (LIF_A1308).
Step 3: 6-Phospho-D-gluconate => D-Ribulose 5-phosphate. Reaction R01528 or R10221. No gene is listed for this step.
Step 4: D-Ribulose 5-phosphate <=> D-Xylulose 5-phosphate. Reaction R01529 (rpe), as in step 4 of module M00007.
Step 5: From the product of step 3: D-Ribulose 5-phosphate <=> D-Ribose 5-phosphate. Reaction R01056 (rpiB), as in step 5 of module M00007.
Step 6: D-Ribose 5-phosphate + D-Xylulose 5-phosphate <=> Sedoheptulose 7-phosphate + D-Glyceraldehyde 3-phosphate. Reaction R01641 (LIF_A1272, LIF_A1273, LIF_A2155, LIF_A2591), as in step 3 of module M00007.
Step 7: Sedoheptulose 7-phosphate + D-Glyceraldehyde 3-phosphate <=> D-Erythrose 4-phosphate + D-Fructose 6-phosphate. Reaction R08575 (mipB), as in step 2 of module M00007.
Step 8: D-Erythrose 4-phosphate + D-Xylulose 5-phosphate <=> D-Fructose 6-phosphate + D-Glyceraldehyde 3-phosphate. Reaction R01067 (LIF_A1272, LIF_A1273, LIF_A2155, LIF_A2591), as in step 1 of module M00007.
Step 9: D-Fructose 6-phosphate <=> alpha-D-Glucose 6-phosphate. alpha-D-Glucose 6-phosphate <=> D-Fructose 6-phosphate (R13199, EC 5.3.1.9). Catalysed by glucose-6-phosphate isomerase: pgi (LIF_A3108).
Step 10: alpha-D-Glucose 6-phosphate <=> beta-D-Glucose 6-phosphate (R02739, EC 5.3.1.9). Catalysed by glucose-6-phosphate isomerase: pgi.

[Further reactions]
- D-Fructose 6-phosphate => D-Fructose 1,6-bisphosphate. ATP + D-Fructose 6-phosphate <=> ADP + D-Fructose 1,6-bisphosphate (R00756, EC 2.7.1.11). Catalysed by 6-phosphofructokinase 1: pfkA (LIF_B090).
- D-Fructose 1,6-bisphosphate <=> D-Glyceraldehyde 3-phosphate. D-Fructose 1,6-bisphosphate <=> Glycerone phosphate + D-Glyceraldehyde 3-phosphate (R01068, EC 4.1.2.13). Catalysed by fructose-bisphosphate aldolase, class I: fbaB (LIF_A1233).
- D-Ribose 5-phosphate <=> 5-Phospho-alpha-D-ribose 1-diphosphate. ATP + D-Ribose 5-phosphate <=> AMP + 5-Phospho-alpha-D-ribose 1-diphosphate (R01049, EC 2.7.6.1). Catalysed by ribose-phosphate pyrophosphokinase: prsA (LIF_A3058).
- D-Fructose 1,6-bisphosphate => D-Fructose 6-phosphate. D-Fructose 1,6-bisphosphate + H2O <=> D-Fructose 6-phosphate + Orthophosphate (R00762, EC 3.1.3.11). Catalysed by fructose-1,6-bisphosphatase I: fbp (LIF_A1814).
- alpha-D-Glucose 6-phosphate <=> beta-D-Fructose 6-phosphate (R02740, EC 5.3.1.9). Catalysed by glucose-6-phosphate isomerase: pgi.
- D-Glycerate => 2-Phospho-D-glycerate. D-Glycerate + ATP <=> 2-Phospho-D-glycerate + ADP (R08572, EC 2.7.1.165). Catalysed by glycerate 2-kinase: gckA (LIF_A2066).
- alpha-D-Ribose 1-phosphate <=> D-Ribose 5-phosphate (R01057, EC 5.4.2.2). Catalysed by phosphoglucomutase: manB (LIF_A1752).

[Modules complete in this genome]
- PRPP biosynthesis, ribose-5P => PRPP (M00005)
- Pentose phosphate pathway, non-oxidative phase, fructose-6P => ribose-5P (M00007)
